One subsystem of Path2Models BMID000000142342, a genome-scale metabolic model of Lactobacillus helveticus (strain H10): 11 reactions and 6 genes.
The model assigns no subsystems; reactions are grouped by the KEGG pathway of their KEGG reaction, so a group may be only a fragment of its pathway. Arrows are two-way because the pipeline did not curate directions.

- 3-methyl-2-oxobutanoate + L-glutamate <=> L-valine zwitterion + 2-oxoglutarate in the intracellular. L-Valine:2-oxoglutarate aminotransferase (EC 2.6.1.42, 2.6.1.6), encoded by LBHH_0742. KEGG R01214.
- H(+) + CoA + ADP <=> ATP + 3'-dephospho-CoA(2-) in the intracellular. ATP:dephospho-CoA 3'-phosphotransferase (EC 2.7.1.24), encoded by LBHH_0562. KEGG R00130.
- H(+) + ATP + D-pantetheine 4'-phosphate <=> diphosphate(3-) + 3'-dephospho-CoA(2-) in the intracellular. ATP:pantetheine-4'-phosphate adenylyltransferase (EC 2.7.7.3), encoded by LBHH_1270. KEGG R03035.
- H2O + 3'-dephospho-CoA(2-) <=> 2 H(+) + AMP + D-pantetheine 4'-phosphate in the intracellular. Dephospho-CoA nucleotidohydrolase (EC 3.6.1.9), encoded by LBHH_1270. KEGG R03036.
- H(+) + D-pantetheine 4'-phosphate + ADP <=> pantetheine + ATP in the intracellular. ATP:pantothenate 4'-phosphotransferase (EC 2.7.1.33, 2.7.1.34), encoded by LBHH_1701. KEGG R02971.
- H(+) + N-[(R)-4-phosphonatopantothenoyl]-L-cysteinate <=> CO(2) + D-pantetheine 4'-phosphate in the intracellular. N-[(R)-4'-Phosphopantothenoyl]-L-cysteine carboxy-lyase (EC 4.1.1.36), encoded by LBHH_1169. KEGG R03269.
- H(+) + diphosphate(3-) + AMP + N-[(R)-4-phosphonatopantothenoyl]-L-cysteinate <=> ATP + (R)-4'-phosphopantothenate + L-cysteine zwitterion in the intracellular. (R)-4'-Phosphopantothenate:L-cysteine ligase (EC 6.3.2.5), encoded by LBHH_1169. KEGG R04230.
- (R)-4'-phosphopantothenate + L-cysteine zwitterion + CTP(3-) <=> H(+) + diphosphate(3-) + CMP + N-[(R)-4-phosphonatopantothenoyl]-L-cysteinate in the intracellular. (R)-4'-Phosphopantothenate:L-cysteine ligase (EC 6.3.2.5), encoded by LBHH_1169. KEGG R04231.
- H(+) + N-[(R)-4-phosphonatopantothenoyl]-L-cysteinate + ADP <=> ATP + N-[(R)-pantothenoyl]-L-cysteinate in the intracellular. ATP:pantothenate 4'-phosphotransferase (EC 2.7.1.33), encoded by LBHH_1701. KEGG R04391.
- H(+) + (R)-4'-phosphopantothenate + ADP <=> ATP + (R)-pantothenate in the intracellular. ATP:pantothenate 4'-phosphotransferase (EC 2.7.1.33), encoded by LBHH_1701. KEGG R03018.
- CoA + apo-[acyl-carrier protein] <=> adenosine 3',5'-bisphosphate + holo-[acyl-carrier protein] in the intracellular. CoA:apo-[acyl-carrier-protein] pantetheinephosphotransferase (EC 2.7.8.-, 2.7.8.7), encoded by LBHH_0252. KEGG R01625.

Genes: LBHH_0742, LBHH_0562, LBHH_0252, LBHH_1701, LBHH_1169, LBHH_1270

Subsystem: Pantothenate and CoA biosynthesis